SRR9222181.asm1 (Gibbons-Lab/2021_microbiome_course_data): Inorganic polyphosphates metabolism
Organism: an organism or community that the file does not name
3 reactions and 2 genes.
The model file names no subsystems; reactions are grouped by the subsystem or pathway that their identifiers have in BiGG, VMH, KEGG or MetaCyc, so a group may be only a fragment of its pathway.

- H2O + Diphosphate => 2 Phosphate + H+ in the cytosol. Inorganic diphosphatase, encoded by k141_129_14.
- 47 GDP + Polyphosphate 50 => 47 GTP + Inorganic triphosphate in the cytosol. Polyphosphate utilization  GDP dependent, encoded by k141_278_15.
- 47 ATP + Inorganic triphosphate <=> 47 ADP + Polyphosphate 50 in the cytosol. Polyphosphate kinase  PolyP synthesis, encoded by k141_278_15.